One subsystem of Path2Models BMID000000141609, a genome-scale metabolic model of Rhizobium loti (strain MAFF303099): 6 reactions and 17 genes.
The model assigns no subsystems; reactions are grouped by the KEGG pathway of their KEGG reaction, so a group may be only a fragment of its pathway. Arrows are two-way because the pipeline did not curate directions.

reaction | equation | compartment | EC | gene rule | PMID
L-Alanine:NAD+ oxidoreductase (deaminating) | H2O + L-alanine zwitterion + NAD(+) ⇌ H(+) + NADH(2-) + NH4(+) + pyruvate | intracellular | 1.4.1.1 | mll0362 or mll9089 or mlr1322 or MetaCyc_GJ9L_6868_MONOMER or MetaCyc_GJ9L_283_MONOMER | -
L-glutamate:NAD+ oxidoreductase (deaminating) | H2O + NAD(+) + L-glutamate ⇌ H(+) + NADH(2-) + NH4(+) + 2-oxoglutarate | intracellular | 1.4.1.2, 1.4.1.3, 1.4.1.4 | mll4104 or mll1646 or mll3029 or mll3030 or mlr2541 or mlr5883 | -
Taurine, 2-oxoglutarate:O2 oxidoreductase (sulfite-forming) | CO(2) + ammonioacetaldehyde + succinate(2-) + HSO(3)(-) ⇌ 2-oxoglutarate + taurine + dioxygen | intracellular | 1.14.11.17 | mll5998 | -
(5-L-glutamyl)-peptide:taurine 5-glutamyltransferase | taurine + (5-L-Glutamyl)-peptide ⇌ a peptide + 5-Glutamyl-taurine | intracellular | 2.3.2.2 | mll6984 or mlr5711 | -
ATP:acetate phosphotransferase | acetyl phosphate(2-) + ADP ⇌ acetate + ATP | intracellular | 2.7.2.1, 2.7.2.15 | mlr6576 or MetaCyc_GJ9L_5206_MONOMER | -
acetyl-CoA:phosphate acetyltransferase | CoA + acetyl phosphate(2-) ⇌ acetyl-CoA(4-) + phosphate | intracellular | 2.3.1.8 | MetaCyc_GJ9L_4164_MONOMER | -

Genes: mll0362, mll9089, mlr1322, MetaCyc_GJ9L_6868_MONOMER, MetaCyc_GJ9L_283_MONOMER, mll4104, mll1646, mll3029, mll3030, mlr2541, mlr5883, mll5998, mll6984, mlr5711, mlr6576, MetaCyc_GJ9L_5206_MONOMER, MetaCyc_GJ9L_4164_MONOMER

Subsystem: Taurine and hypotaurine metabolism